One subsystem of v4.1.2 (Halion1/dFBA-Y.lipo), a genome-scale metabolic model of Yarrowia lipolytica: 7 reactions.

- phosphatidate [endoplasmic reticulum membrane] <-> phosphatidate [vacuolar membrane]. phosphatidate transport, ER membrane-vacuolar membrane, no gene assigned. Collapsed lipid metabolism
- 1-phosphatidyl-1D-myo-inositol [endoplasmic reticulum membrane] <-> 1-phosphatidyl-1D-myo-inositol [vacuolar membrane]. 1-phosphatidyl-1D-myo-inositol transport, ER membrane-vacuolar membrane, no gene assigned. Collapsed lipid metabolism
- phosphatidyl-L-serine [endoplasmic reticulum membrane] <-> phosphatidyl-L-serine [vacuolar membrane]. phosphatidyl-L-serine transport, ER membrane-vacuolar membrane, no gene assigned. Collapsed lipid metabolism
- phosphatidylethanolamine [vacuolar membrane] <-> phosphatidylethanolamine [endoplasmic reticulum membrane]. phosphatidylethanolamine transport, vacuolar membrane-ER membrane, no gene assigned. Collapsed lipid metabolism
- 1-phosphatidyl-1D-myo-inositol 3-phosphate [vacuolar membrane] <-> 1-phosphatidyl-1D-myo-inositol 3-phosphate [endoplasmic reticulum membrane]. 1-phosphatidyl-1D-myo-inositol 3-phosphate transport, vacuolar membrane-ER membrane, no gene assigned. Collapsed lipid metabolism
- 1-phosphatidyl-1D-myo-inositol 3-phosphate [vacuolar membrane] <-> 1-phosphatidyl-1D-myo-inositol 3-phosphate [Golgi membrane]. 1-phosphatidyl-1D-myo-inositol 3-phosphate transport, vacuolar membrane-Golgi membrane, no gene assigned. Collapsed lipid metabolism
- 1-phosphatidyl-1D-myo-inositol 3,5-bisphosphate [vacuolar membrane] <-> 1-phosphatidyl-1D-myo-inositol 3,5-bisphosphate [cell envelope]. 1-phosphatidyl-1D-myo-inositol 3,5-bisphosphate transport, vacuolar membrane-cell envelope, no gene assigned. Collapsed lipid metabolism

Subsystem: Transport, ER membrane to vacuolar membrane